# Cardiolipin Biosynthesis CL(i-12:0/a-17:0/i-15:0/i-21:0)[rac] (SMP0367436)

Organism: Homo sapiens
Category: Metabolite Pathway / Metabolic

## Reactions among these elements
1. Dihydroxyacetone phosphate + NADH => Glycerol 3-phosphate + NAD; enzyme: Glycerol-3-phosphate dehydrogenase [NAD(+)], cytoplasmic (GPD1)
2. Isododecanoyl-CoA + Glycerol 3-phosphate => Coenzyme A + LysoPA(i-12:0/0:0); enzyme: Glycerol-3-phosphate acyltransferase (GPAM)
3. LysoPA(i-12:0/0:0) + Anteisoheptadecanoyl-CoA => PA(i-12:0/a-17:0) + Coenzyme A; enzyme: 1-Acyl-sn-glycerol-3-phosphate acyltransferase epsilon (AGPAT5)
4. Cytidine triphosphate + PA(i-12:0/a-17:0) => Pyrophosphate + CDP-DG(i-12:0/a-17:0); enzyme: Phosphatidate cytidylyltransferase 2 (CDS2)
5. CDP-DG(i-12:0/a-17:0) + Glycerol 3-phosphate => PGP(i-12:0/a-17:0) + Cytidine monophosphate; enzyme: CDP-diacylglycerol--glycerol-3-phosphate 3-phosphatidyltransferase, mitochondrial (PGS1)

## Proteins
Glycerol-3-phosphate dehydrogenase [NAD(+)], cytoplasmic (GPD1, P21695); 1-Acyl-sn-glycerol-3-phosphate acyltransferase epsilon (AGPAT5, Q9NUQ2); Phosphatidate cytidylyltransferase 2 (CDS2, O95674); CDP-diacylglycerol--glycerol-3-phosphate 3-phosphatidyltransferase, mitochondrial (PGS1, Q32NB8); Phosphatidylglycerophosphatase and protein-tyrosine phosphatase 1 (PTPMT1, Q8WUK0); Cardiolipin synthase (CRLS1, Q9UJA2); Glycerol-3-phosphate acyltransferase

## Genes in the diagram
GPAM

## Metabolites
Anteisoheptadecanoyl-CoA; CDP-DG(i-12:0/a-17:0); CDP-DG(i-15:0/i-21:0); Coenzyme A; Cytidine monophosphate; Cytidine triphosphate; Dihydroxyacetone phosphate; Glycerol 3-phosphate; Hydrogen Ion; Isododecanoyl-CoA; LysoPA(i-12:0/0:0); NAD; NADH; PA(i-12:0/a-17:0); PG(16:0/16:0); PGP(i-12:0/a-17:0); Phosphate; Pyrophosphate; Water

## Summary
Cardiolipin (CL) is an important component of the inner mitochondrial membrane where it constitutes about 20% of the total lipid composition. It is essential for the optimal function of numerous enzymes that are involved in mitochondrial energy metabolism (Wikipedia). Cardiolipin biosynthesis occurs mainly in the mitochondria, but there also exists an alternative synthesis route for CDP-diacylglycerol that takes place in the endoplasmic reticulum. This second route may supplement this pathway. All membrane-localized enzymes are coloured dark green in the image. First, dihydroxyacetone phosphate (or glycerone phosphate) from glycolysis is used by the cytosolic enzyme glycerol-3-phosphate dehydrogenase [NAD(+)] to synthesize sn-glycerol 3-phosphate. Second, the mitochondrial outer membrane enzyme glycerol-3-phosphate acyltransferase esterifies an acyl-group to the sn-1 position of sn-glycerol 3-phosphate to form 1-acyl-sn-glycerol 3-phosphate (lysophosphatidic acid or LPA). Third, the enzyme 1-acyl-sn-glycerol-3-phosphate acyltransferase converts LPA into phosphatidic acid (PA or 1,2-diacyl-sn-glycerol 3-phosphate) by esterifying an acyl-group to the sn-2 position of the glycerol backbone. PA is then transferred to the inner mitochondrial membrane to continue cardiolipin synthesis. Fourth, magnesium-dependent phosphatidate cytidylyltransferase catalyzes the conversion of PA into CDP-diacylglycerol. Fifth, CDP-diacylglycerol--glycerol-3-phosphate 3-phosphatidyltransferase synthesizes phosphatidylglycerophosphate (PGP). Sixth, phosphatidylglycerophosphatase and protein-tyrosine phosphatase dephosphorylates PGP to form phosphatidylglycerol (PG). Last, cardiolipin synthase catalyzes the synthesis of cardiolipin by transferring a phosphatidyl group from a second CDP-diacylglycerol to PG. It requires a divalent metal cation cofactor.

## References
PMID 16678169, PMID 21173190, PMID 22409430, PMID 18238778, PMID 16460752, PMID 24549054, PMID 7772607, PMID 14702039, PMID 17974005